Bile acid metabolism in Escherichia coli KTE57
Subsystem of AGORA2 Escherichia coli KTE57, a genome-scale metabolic model of Escherichia coli KTE57, version 2.01. It holds 6 reactions and 2 genes.

reaction | equation | compartment | EC | gene rule | PMID
7-alpha-hydroxysteroid dehydrogenase | Cholate + NAD+ <=> 3alpha,12alpha-Dihydroxy-7-oxo-5beta-cholanate + H+ + NADH | cytosol | - | - | -
7-alpha hydroxysteroid dehydrogenase, NAD+ dependent, cholate specific, periplasmatic | Cholate [periplasm] + NAD+ [cytosol] <=> 3alpha,12alpha-Dihydroxy-7-oxo-5beta-cholanate [periplasm] + H+ [cytosol] + NADH [cytosol] | several | - | - | -
7-alpha hydroxysteroid dehydrogenase, NAD+ dependent, chenodeoxycholate specific, periplasmatic | chenodeoxycholate [periplasm] + NAD+ [cytosol] <=> 7-Dehydrochenodeoxycholate [periplasm] + H+ [cytosol] + NADH [cytosol] | several | - | - | -
Glycodeoxycholate hydrolysis by bile salt hydrolase (EC 3.5.1.24), periplasmatic | Glycodeoxycholic Acid + H2O => deoxycholic acid + Glycine + H+ | periplasm | - | - | -
rxn03289 | 3alpha,7alpha,12alpha,24-Tetrahydroxy-5beta-cholestanoyl-CoA + NAD+ <=> 3alpha,7alpha,12alpha-trihydroxy-24-oxo-5beta-cholestan-26-oyl-CoA(4-) + H+ + NADH | cytosol | - | A1SM_RS01095 or A1SM_RS05120 | -
Taurodeoxycholate hydrolysis by bile salt hydrolase (EC 3.5.1.24), periplasmatic | H2O + Taurodeoxycholic acid => deoxycholic acid + Taurine | periplasm | - | - | -

Genes: A1SM_RS01095, A1SM_RS05120